Pyruvate metabolism in Prevotella melaninogenica
Subsystem of 28132.5 (emmamglass/PATHGENN), a genome-scale metabolic model of Prevotella melaninogenica. It holds 9 reactions and 11 genes.
The model file names no subsystems; reactions are grouped by the subsystem or pathway that their identifiers have in BiGG, VMH, KEGG or MetaCyc, so a group may be only a fragment of its pathway.
Gene identifiers with a prefix, such as pmz:HMPREF0659_A6841, appear to be sequence matches in KEGG and can belong to other species.

- (R)-S-Lactoylglutathione + H2O <-> GSH + H+ + D-Lactate in the cytosol. Glyoxalase Ii (EC 3.1.2.6), encoded by pmz:HMPREF0659_A6841 or vpn:A21D_01510 or cbl:CLK_2450.
- D-Lactate + NAD <-> NADH + Pyruvate + H+ in the cytosol. D-Lactate Dehydrogenase (EC 1.1.1.28), encoded by pmz:HMPREF0659_A5803.
- NTP + Pyruvate <-> NDP + Phosphoenolpyruvate + H+ in the cytosol. NTP:pyruvate O2-phosphotransferase (EC 2.7.1.40), encoded by pmz:HMPREF0659_A6470.
- H2O + ATP + Pyruvate -> Phosphate + AMP + Phosphoenolpyruvate + 3 H+ in the cytosol. ATP:pyruvate, water phosphotransferase (EC 2.7.9.2), encoded by tte:TTE0164.
- NADP + L-Malate <-> NADPH + CO2 + Pyruvate in the cytosol. Malate Dehydrogenase (Oxaloacetate Decarboxylating) (Nadp+) (EC 1.1.1.40), encoded by pmz:HMPREF0659_A6863.
- CoA + Pyruvate <-> Acetyl-CoA + Formate in the cytosol. Pyruvate Formate Lyase (EC 2.3.1.54), encoded by pmz:HMPREF0659_A7109.
- CoA + Acetyl adenylate <-> AMP + Acetyl-CoA + H+ in the cytosol. Acetyl Adenylate:Coa Acetyltransferase (EC 6.2.1.1), encoded by pmz:HMPREF0659_A6199 or rch:RUM_09930.
- ATP + Phosphate + Pyruvate -> PPi + AMP + Phosphoenolpyruvate + 2 H+ in the cytosol. Ppdk (EC 2.7.9.1), encoded by pmz:HMPREF0659_A5567.
- ATP + Acetate -> Acetyl adenylate + PPi in the cytosol. ATP:acetate adenylyltransferase (EC 6.2.1.1), encoded by pmz:HMPREF0659_A6199 or rch:RUM_09930.